SRR9220106.asm1 (Gibbons-Lab/2021_microbiome_course_data): Cell Wall/Membrane/Envelope Metabolism
Organism: an organism or community that the file does not name
3 reactions and 3 genes.
The model file names no subsystems; reactions are grouped by the subsystem or pathway that their identifiers have in BiGG, VMH, KEGG or MetaCyc, so a group may be only a fragment of its pathway.

- H2O + 1D-myo-Inositol 1-phosphate → Myo-Inositol + Phosphate in the cytosol. Myo-inositol 1-phosphatase, encoded by k141_527_165.
- N-Acetyl-D-glucosamine 1-phosphate + UTP + H+ → Diphosphate + UDP-N-acetyl-D-glucosamine in the cytosol. UDP-N-acetylglucosamine diphosphorylase, encoded by k141_493_178.
- Phosphoenolpyruvate + UDP-N-acetyl-D-glucosamine → Phosphate + UDP-N-acetyl-3-O-(1-carboxyvinyl)-D-glucosamine in the cytosol. UDP-N-acetylglucosamine 1-carboxyvinyltransferase, encoded by k141_234_85.